# Two-component system - Pseudomonas sp. MT-1
KEGG pathway psmt02020
Organism: Pseudomonas sp. MT-1 (Prokaryotes > Bacteria > other Gammaproteobacteria > Pseudomonas)
The steps and any description are KEGG's general ones. This genome's genes are matched to them by orthology.
Class: Environmental Information Processing > Signal transduction

[Interactions and regulation (reference wiring, genes placed by orthology)]
  Orthophosphate is linked to MT1_4412 [phoR] (relation type not given).
  MT1_4412 [phoR] activates MT1_4411 [phoB] and MT1_0453 [phoB1] by phosphorylation.
  MT1_0453 [phoB1] induces expression of MT1_1222 [phoD].
  Magnesium cation is linked to MT1_4445 [phoQ] (relation type not given).
  MT1_4445 [phoQ] activates MT1_4444 [phoP] by phosphorylation.
  Polymyxin B is linked to MT1_4445 [phoQ] (relation type not given).
  Potassium cation is linked to MT1_0541 [envZ] (relation type not given).
  MT1_0541 [envZ] activates MT1_0540 [ompR] by phosphorylation.
  MT1_1714 [rstB] activates MT1_1713 [rstA] by phosphorylation.
  MT1_2775 [cpxR] induces expression of MT1_2153 [degP].
  Copper is linked to MT1_0326 [cusS] group (MT1_0326 [cusS], MT1_0370 [cusS], MT1_1748 [cusS], MT1_3456 [cusS]) (relation type not given).
  MT1_0326 [cusS] group activates MT1_0327 [cusR] group (MT1_0327 [cusR], MT1_0383 [cusR], MT1_1747 [cusR], MT1_3457 [cusR]) by phosphorylation.
  MT1_0327 [cusR] group induces expression of MT1_0363 [cusC]/MT1_2198 [cusC], MT1_0366 [cusF]/MT1_2201 [cusF]/MT1_3972 [cusF], MT1_0364 [cusB]/MT1_2199 [cusB] and MT1_0365 [cusA]/MT1_2200 [cusA].
  L-Noradrenaline/L-Adrenaline activates MT1_3867 [qseC]/MT1_4067 [qseC]/MT1_4329 [qseC].
  MT1_3867 [qseC]/MT1_4067 [qseC]/MT1_4329 [qseC] activates MT1_3866 [qseB]/MT1_4066 [qseB]/MT1_4330 [qseB] by phosphorylation.
  MT1_3866 [qseB]/MT1_4066 [qseB]/MT1_4330 [qseB] induces expression of MT1_0116 [fliC]/MT1_0117 [fliC]/MT1_2742 [fliC], MT1_0122 [fliA]/MT1_1795 [fliA] and MT1_0121 [motA]/MT1_0931 [motA]/MT1_1800 [motA].
  Potassium cation activates MT1_2393 [kdpD].
  MT1_2393 [kdpD] activates MT1_2394 [kdpE] by phosphorylation.
  MT1_2394 [kdpE] induces expression of MT1_2390 [kdpA], MT1_2391 [kdpB] and MT1_2392 [kdpC].
  L-Noradrenaline/L-Adrenaline is linked to MT1_3867 [qseC]/MT1_4067 [qseC]/MT1_4329 [qseC] (relation type not given).

[Genes]
  MT1_4412: sensory box sensor histidine kinase PhoR [K07636; EC 2.7.13.3]
  MT1_4411: phosphate regulon transcriptional regulatoryprotein PhoB [K07657]
  MT1_0453: response regulator receiver [K07658]
  MT1_1222: twin-arginine translocation pathway signal protein [K01113; EC 3.1.3.1]
  [EC:3.1.3.1]
  MT1_0682: phosphate binding protein [K02040]
  MT1_1652: phosphate ABC transporter substrate-binding protein [K02040]
  MT1_2607: OmpA family protein [K02040]
  MT1_4445: two-component sensor PhoQ [K07637; EC 2.7.13.3]
  MT1_4444: two-component response regulator PhoP [K07660]
  MT1_0541: osmolarity sensor protein EnvZ [K07638; EC 2.7.13.3]
  MT1_0540: osmolarity response regulator [K07659]
  MT1_2775: DNA-binding response regulator [K07662]
  MT1_1714: sensor histidine kinase [K07639; EC 2.7.13.3]
  MT1_1713: DNA-binding response regulator RstA [K07661]
  MT1_2153: protease Do [K04771; EC 3.4.21.107]
  MT1_2508: multidrug RND efflux transporter membranefusion protein MdtA [K07799]
  MT1_2507: cation/multidrug efflux pump [K07788]
  MT1_2506: AcrB/AcrD/AcrF family protein [K07789]
  MT1_0326: heavy metal sensor histidine kinase [K07644; EC 2.7.13.3]
  MT1_0370: sensor protein CopS [K07644; EC 2.7.13.3]
  MT1_1748: heavy metal sensor kinase [K07644; EC 2.7.13.3]
  MT1_3456: heavy metal sensor histidine kinase [K07644; EC 2.7.13.3]
  MT1_0327: two component heavy metal responsetranscriptional regulator [K07665]
  MT1_0383: winged helix family two component heavy metalresponse transcriptional regulator [K07665]
  MT1_1747: winged helix family two component heavy metalresponse transcriptional regulator [K07665]
  MT1_3457: DNA-binding heavy metal response regulator [K07665]
  MT1_0363: CzcC family heavy metal RND efflux outermembrane protein [K07796]
  MT1_2198: outer membrane protein [K07796]
  MT1_0366: hypothetical protein [K07810]
  MT1_2201: hypothetical protein [K07810]
  MT1_3972: hypothetical protein [K07810]
  MT1_0364: secretion protein HlyD [K07798]
  MT1_2199: secretion protein HlyD [K07798]
  MT1_0365: heavy metal efflux pump CzcA [K07787]
  MT1_2200: heavy metal efflux pump CzcA [K07787]
  MT1_3867: two-component sensor [K07645; EC 2.7.13.3]
  MT1_4067: signal transduction histidine kinase [K07645; EC 2.7.13.3]
  MT1_4329: two-component sensor [K07645; EC 2.7.13.3]
  MT1_3866: two component transcriptional regulator [K07666]
  MT1_4066: two component transcriptional regulator [K07666]
  MT1_4330: two component transcriptional regulator [K07666]
  MT1_0116: lateral flagellar P-ring addition protein [K02406]
  MT1_0117: putative flagellin [K02406]
  MT1_2742: putative flagellin [K02406]
  MT1_0122: RNA polymerase sigma 28 subunit FliA/WhiG [K02405]
  MT1_1795: flagellar biosynthesis sigma factor [K02405]
  MT1_0121: flagellar motor protein MotA [K02556]
  MT1_0931: flagellar motor protein MotA [K02556]
  MT1_1800: putative flagellar motor protein MotC [K02556]
  MT1_2393: sensor protein KdpD [K07646; EC 2.7.13.3]
  MT1_2394: KDP operon transcriptional regulatory proteinkdpE [K07667]
  MT1_2390: potassium-transporting ATPase subunit [K01546]
  MT1_2391: K+-transporting ATPase subunit [K01547; EC 7.2.2.6]
  MT1_2392: potassium-transporting ATPase subunit [K01548]
